One subsystem of ptrich_4.1 (samseaver/Biochem_Informed_Mechanistic_Gradient_Opt), a genome-scale metabolic model of an organism or community that the file does not name: 21 reactions and 29 genes.
The model file names no subsystems; reactions are grouped by the subsystem or pathway that their identifiers have in BiGG, VMH, KEGG or MetaCyc, so a group may be only a fragment of its pathway.

reaction | equation | compartment | EC | gene rule | PMID
ATP:AMP phosphotransferase | ATP + AMP + H+ <-> 2 ADP | stroma | 2.7.4.3 | Potri.019G078200 or Potri.013G103400 or Potri.010G215300 | -
ATP:nucleoside-diphosphate phosphatransferase | ATP + GDP <-> ADP + GTP | stroma | 2.7.4.6 | Potri.012G093800 | -
5-Phosphoribosylamine:pyrophosphate phosphoribosyltransferase | H2O + L-Glutamine + PRPP -> PPi + L-Glutamate + H+ + 5-Phosphoribosylamine | stroma | 2.4.2.14 | Potri.009G125600 or Potri.004G164000 | -
5-Phospho-D-ribosylamine:glycine ligase (ADP-forming) | ATP + Glycine + 5-Phosphoribosylamine -> ADP + Phosphate + H+ + GAR | stroma | 6.3.4.13 | Potri.004G225500 | -
10-Formyltetrahydrofolate:5'-phosphoribosylglycinamide | 10-Formyltetrahydrofolate + GAR <-> H+ + Tetrahydrofolate + N-Formyl-GAR | stroma | 2.1.2.2 | Potri.012G107500 | -
10-Formyltetrahydrofolate:5'-phosphoribosyl-5-amino-4- | 10-Formyltetrahydrofolate + AICAR <-> Tetrahydrofolate + FAICAR | stroma | 2.1.2.3 | Potri.010G114400 | -
IMP 1,2-hydrolase (decyclizing) | FAICAR -> H2O + IMP | stroma | 2.1.2.3, 3.5.4.10 | Potri.010G114400 | -
IMP:NAD+ oxidoreductase | H2O + NAD + IMP <-> NADH + H+ + XMP | stroma | 1.1.1.205 | Potri.010G173600 or Potri.008G082800 | -
Xanthosine-5'-phosphate:L-glutamine amido-ligase (AMP-forming) | H2O + ATP + L-Glutamine + XMP -> PPi + AMP + L-Glutamate + 3 H+ + GMP | stroma | 6.3.5.2 | Potri.003G128200 | -
ATP:(d)GMP phosphotransferase | ATP + H+ + GMP <-> ADP + GDP | stroma | 2.7.4.8 | Potri.016G054200 or Potri.006G053400 | -
IMP:L-aspartate ligase (GDP-forming) | GTP + L-Aspartate + IMP -> Phosphate + GDP + 2 H+ + Adenylosuccinate | stroma | 6.3.4.4 | Potri.016G087900 | -
N6-(1,2-Dicarboxyethyl)AMP AMP-lyase | Adenylosuccinate <-> AMP + Fumarate | stroma | 4.3.2.2 | Potri.010G193400 | -
1-(5'-Phosphoribosyl)-5-amino-4-(N-succinocarboxamide)-imidazole | SAICAR <-> Fumarate + AICAR | stroma | 4.3.2.2 | Potri.010G193400 | -
5'-Phosphoribosylformylglycinamide:L-glutamine amido-ligase | H2O + ATP + L-Glutamine + N-Formyl-GAR -> ADP + Phosphate + L-Glutamate + H+ + 5'-Phosphoribosylformylglycinamidine | stroma | 6.3.5.3 | (Potri.010G200200 or Potri.008G058600) and (Potri.010G200200 or Potri.008G058600) | -
2-(Formamido)-N1-(5-phosphoribosyl)acetamidine cyclo-ligase | ATP + 5'-Phosphoribosylformylglycinamidine -> ADP + Phosphate + H+ + AIR | stroma | 6.3.3.1 | Potri.014G123000 or Potri.002G198600 | -
1-(5-Phospho-D-ribosyl)-5-amino-4-imidazolecarboxylate carboxy-lyase | H+ + 5'-Phosphoribosyl-4-carboxy-5-aminoimidazole <-> CO2 + AIR | stroma | 4.1.1.21 | (Potri.019G012300 or Potri.013G043500) and (Potri.019G012300 or Potri.013G043500) | -
ATP:nucleoside-diphosphate phosphatransferase | ATP + dADP <-> ADP + dATP | stroma | 2.7.4.6 | Potri.012G093800 | -
ATP:nucleoside-diphosphate phosphatransferase | ATP + dGDP <-> ADP + dGTP | stroma | 2.7.4.6 | Potri.012G093800 | -
1-(5-Phosphoribosyl)-5-amino-4-carboxyimidazole:L-aspartate ligase | ATP + L-Aspartate + 5'-Phosphoribosyl-4-carboxy-5-aminoimidazole -> ADP + Phosphate + 2 H+ + SAICAR | stroma | 6.3.2.6 | Potri.017G051500 | -
ATP sulfurylase | ATP + Sulfate -> PPi + APS | stroma | 2.7.7.4 | Potri.005G237300 or Potri.010G081200 or Potri.008G159000 or Potri.002G024200 | -
ATP:adenylylsulfate 3'-phosphotransferase | ATP + APS <-> ADP + 3-phosphoadenylylsulfate + H+ | stroma | 2.7.1.25 | Potri.001G293400 or Potri.009G088100 | -

Genes: Potri.019G078200, Potri.013G103400, Potri.010G215300, Potri.012G093800, Potri.016G054200, Potri.006G053400, Potri.001G293400, Potri.009G088100, Potri.009G125600, Potri.004G164000, Potri.010G193400, Potri.010G114400, Potri.010G173600, Potri.008G082800, Potri.016G087900, Potri.003G128200, Potri.004G225500, Potri.014G123000, Potri.002G198600, Potri.019G012300, Potri.013G043500, Potri.012G107500, Potri.010G200200, Potri.008G058600, Potri.017G051500, Potri.005G237300, Potri.010G081200, Potri.008G159000, Potri.002G024200

Subsystem: Purine metabolism